One subsystem of EMBL GEMs Acidipropionibacterium acidipropionici CGMCC 1 2230, a genome-scale metabolic model of Acidipropionibacterium acidipropionici CGMCC 1 2230: 32 reactions and 21 genes.
The model file names no subsystems; reactions are grouped by the subsystem or pathway that their identifiers have in BiGG, VMH, KEGG or MetaCyc, so a group may be only a fragment of its pathway.

1. Chloride transport out via proton antiport (2:1) (periplasm)
   H+ [cytosol] + 2 Chloride [periplasm] => 2 Chloride [cytosol] + H+ [periplasm]
   Genes: ASQ49_RS05535 [WP_015071987_1]

2. Cobalt (Co+2) ABC transporter (periplasm)
   ATP [cytosol] + Co2+ [cytosol] + H2O [cytosol] => ADP [cytosol] + H+ [cytosol] + Phosphate [cytosol] + Co2+ [periplasm]
   Genes: ASQ49_RS03885 [WP_015069003_1] or ASQ49_RS04630 [WP_028701288_1]

3. Cobalt (Co+2) transport out via proton antiport (periplasm)
   Co2+ [cytosol] + H+ [periplasm] => H+ [cytosol] + Co2+ [periplasm]
   Genes: ASQ49_RS08740 [WP_015071330_1] or ASQ49_RS06075 [WP_028700636_1]

4. Cuprous Oxidase (Cu+1), EC 1.16.3
   4 Cu+ + 4 H+ + O2 => 4 Cu2+ + 2 H2O  (periplasm)
   Genes: ASQ49_RS10915 [WP_051282159_1]

5. Copper (Cu+2) ABC transporter (periplasm), EC 3.6.3.4
   ATP [cytosol] + Cu2+ [cytosol] + H2O [cytosol] => ADP [cytosol] + H+ [cytosol] + Phosphate [cytosol] + Cu2+ [periplasm]
   Genes: ASQ49_RS03885 [WP_015069003_1] or ASQ49_RS04630 [WP_028701288_1]

6. Mercury (Hg+2) ABC transporter (periplasm)
   ATP [cytosol] + H2O [cytosol] + Hg2+ [cytosol] => ADP [cytosol] + H+ [cytosol] + Phosphate [cytosol] + Hg2+ [periplasm]
   Genes: ASQ49_RS03885 [WP_015069003_1] or ASQ49_RS04630 [WP_028701288_1]

7. Mercury (Hg+2) transport out via proton antiport (periplasm)
   Hg2+ [cytosol] + H+ [periplasm] => H+ [cytosol] + Hg2+ [periplasm]
   Genes: ASQ49_RS08740 [WP_015071330_1]

8. Magnesium (Mg+2) ABC transporter (ubtake, periplasm), EC 3.6.3.2
   ATP [cytosol] + H2O [cytosol] + Magnesium [periplasm] => ADP [cytosol] + H+ [cytosol] + Magnesium [cytosol] + Phosphate [cytosol]
   Genes: ASQ49_RS03535 [WP_028700827_1]

9. Manganese (Mn+2) transport out via proton antiport (periplasm)
   Mn2+ [cytosol] + H+ [periplasm] => H+ [cytosol] + Mn2+ [periplasm]
   Genes: ASQ49_RS08740 [WP_015071330_1] or ASQ49_RS06075 [WP_028700636_1]

10. Nitrious oxide transport (diffusion)
   Nitrous oxide [periplasm] <=> Nitrous oxide [cytosol]
   Genes: none (spontaneous)

11. Sodium proton antiporter (H:NA is 1.5) (periplasm)
   2 Sodium [cytosol] + 3 H+ [periplasm] => 3 H+ [cytosol] + 2 Sodium [periplasm]
   Genes: ASQ49_RS04920 [WP_081685416_1]

12. Sodium proton antiporter (H:NA is 2) (periplasm)
   Sodium [cytosol] + 2 H+ [periplasm] => 2 H+ [cytosol] + Sodium [periplasm]
   Genes: nhaA [WP_028700768_1] or WP_081685420.1

13. Sodium transport out via proton antiport (cytoplasm to periplasm)
   Sodium [cytosol] + H+ [periplasm] => H+ [cytosol] + Sodium [periplasm]
   Genes: ASQ49_RS06920 [WP_015071707_1] or ASQ49_RS06730 [WP_015071747_1] or ASQ49_RS04060 [WP_028700767_1]

14. Ammonia reversible transport (periplasm)
   Ammonium [periplasm] <=> Ammonium [cytosol]
   Genes: none (spontaneous)

15. Nickle (Ni+2) ABC transporter (periplasm), EC 3.6.3.24
   ATP [cytosol] + H2O [cytosol] + Nickel [cytosol] => ADP [cytosol] + H+ [cytosol] + Phosphate [cytosol] + Nickel [periplasm]
   Genes: ASQ49_RS03885 [WP_015069003_1] or ASQ49_RS04630 [WP_028701288_1]

16. Nickle (Ni+2) transport out via proton antiport (periplasm)
   Nickel [cytosol] + H+ [periplasm] => H+ [cytosol] + Nickel [periplasm]
   Genes: ASQ49_RS08740 [WP_015071330_1] or ASQ49_RS06075 [WP_028700636_1]

17. NO transport (diffusion)
   Nitric oxide [periplasm] <=> Nitric oxide [cytosol]
   Genes: none (spontaneous)

18. O2 transport via diffusion (periplasm)
   O2 [periplasm] <=> O2 [cytosol]
   Genes: none (spontaneous)

19. Sulfate transport via ABC system (periplasm), EC 3.6.3.25
   ATP [cytosol] + H2O [cytosol] + Sulfate [periplasm] => ADP [cytosol] + H+ [cytosol] + Phosphate [cytosol] + Sulfate [cytosol]

20. Zinc (Zn+2) ABC transporter, efflux (periplasm), EC 3.6.3.5
   ATP [cytosol] + H2O [cytosol] + Zinc [cytosol] => ADP [cytosol] + H+ [cytosol] + Phosphate [cytosol] + Zinc [periplasm]
   Genes: ASQ49_RS03885 [WP_015069003_1] or ASQ49_RS04630 [WP_028701288_1]

21. Zinc (Zn+2) transport out via proton antiport (periplasm)
   Zinc [cytosol] + H+ [periplasm] => H+ [cytosol] + Zinc [periplasm]
   Genes: ASQ49_RS08740 [WP_015071330_1] or ASQ49_RS06075 [WP_028700636_1]

22. Cadmium (Cd+2) ABC transporter (periplasm), EC 3.6.3.46
   ATP [cytosol] + Cadmium [cytosol] + H2O [cytosol] => ADP [cytosol] + H+ [cytosol] + Phosphate [cytosol] + Cadmium [periplasm]
   Genes: ASQ49_RS03885 [WP_015069003_1] or ASQ49_RS04630 [WP_028701288_1]

23. Cadmium (+2) transport in via permease (no H+)
   Cadmium [periplasm] => Cadmium [cytosol]

24. Cadmium (Cd+2) transport out via proton antiport (periplasm)
   Cadmium [cytosol] + H+ [periplasm] => H+ [cytosol] + Cadmium [periplasm]
   Genes: ASQ49_RS08740 [WP_015071330_1] or ASQ49_RS06075 [WP_028700636_1]

25. Iron (II) transport via ABC system (periplasm)
   ATP [cytosol] + H2O [cytosol] + Fe2+ [periplasm] => ADP [cytosol] + Fe2+ [cytosol] + H+ [cytosol] + Phosphate [cytosol]
   Genes: obgE [WP_015070062_1] or WP_095532318.1

26. Iron (Fe+2) transport out via proton antiport (periplasm)
   Fe2+ [cytosol] + H+ [periplasm] => H+ [cytosol] + Fe2+ [periplasm]
   Genes: ASQ49_RS08740 [WP_015071330_1]

27. Iron (II) transport in via proton symport (periplasm)
   Fe2+ [periplasm] + H+ [periplasm] => Fe2+ [cytosol] + H+ [cytosol]
   Genes: ASQ49_RS01160 [WP_076692658_1]

28. Ferroxidase, EC 1.16.3.1
   4 Fe2+ + 4 H+ + O2 => 4 Fe3+ + 2 H2O  (periplasm)
   Genes: ASQ49_RS10915 [WP_051282159_1]

29. Potassium transport in via proton symport (periplasm)
   H+ [periplasm] + Potassium [periplasm] => H+ [cytosol] + Potassium [cytosol]
   Genes: ASQ49_RS13385 [WP_015070347_1] or ASQ49_RS12580 [WP_015070505_1] or ASQ49_RS07195 [WP_028701439_1]

30. Potassium transport out via proton antiport (periplasm)
   Potassium [cytosol] + H+ [periplasm] => H+ [cytosol] + Potassium [periplasm]
   Genes: ASQ49_RS13785 [WP_015070575_1] or ASQ49_RS04060 [WP_028700767_1]

31. Nitrite transport in via proton symport, reversible (periplasm)
   H+ [periplasm] + Nitrite [periplasm] <=> H+ [cytosol] + Nitrite [cytosol]
   Genes: WP_028700798.1

32. Nitrate transport in via nitrite antiport (periplasm)
   Nitrite [cytosol] + Nitrate [periplasm] => Nitrate [cytosol] + Nitrite [periplasm]
   Genes: WP_028700798.1

Genes: ASQ49_RS03885, ASQ49_RS04630, ASQ49_RS08740, ASQ49_RS06075, ASQ49_RS05535, ASQ49_RS10915, obgE, WP_095532318.1, ASQ49_RS01160, ASQ49_RS13385, ASQ49_RS12580, ASQ49_RS07195, ASQ49_RS13785, ASQ49_RS04060, ASQ49_RS03535, ASQ49_RS04920, nhaA, WP_081685420.1, ASQ49_RS06920, ASQ49_RS06730, WP_028700798.1

Subsystem: Inorganic Ion Transport and Metabolism